Oscillatoria-nigro-viridis (paromita98/RECONSTRUCTION-OF-GENOME-SCALE-METABOLIC-MODEL): ethylene glycol biosynthesis (engineered)
Organism: an organism or community that the file does not name
4 reactions and 1 gene.

1. Ethanol:NADP+ oxidoreductase (rxn00536_c0), EC 1.1.1.2
   NADP + Ethanol <-> H+ + NADPH + Acetaldehyde  (cytosol)
   Genes: NC_019729_1_1984185_1985189

2. Glycerol:NADP+ oxidoreductase (rxn00765_c0), EC 1.1.1.2
   NADP + Glycerol <-> H+ + NADPH + D-Glyceraldehyde  (cytosol)
   Genes: NC_019729_1_1984185_1985189

3. indole-3-ethanol:NADP+ oxidoreductase (rxn01939_c0), EC 1.1.1.2
   NADP + Tryptophol <-> H+ + NADPH + Indoleacetaldehyde  (cytosol)
   Genes: NC_019729_1_1984185_1985189

4. 6-Hydroxyhexanoate:NADP+ oxidoreductase (rxn03546_c0), EC 1.1.1.2
   NADP + 6-Hydroxyhexanoate <-> H+ + NADPH + 6-Oxohexanoate  (cytosol)
   Genes: NC_019729_1_1984185_1985189